Pathway: Cyanoamino acid metabolism - Streptomyces sp. Go40/10
KEGG pathway stgo00460
Organism: Streptomyces sp. Go40/10 (Prokaryotes > Bacteria > Actinomycetota > Streptomyces)
Derived from the reference map by orthology, which does not show that the pathway is active here.
Only part of this genome's gene assignments is listed here.
Class: Metabolism > Metabolism of other amino acids

Reactions
- 3-Cyano-L-alanine => gamma-Glutamyl-beta-cyanoalanine. 3-Cyano-L-alanine + L-Glutamate <=> gamma-Glutamyl-beta-cyanoalanine + H2O (R03970, EC 2.3.2.2). Catalysed by gamma-glutamyltranspeptidase / glutathione hydrolase: KBP30_08655, ggt (KBP30_08815).
- 3-Aminopropiononitrile => gamma-Glutamyl-beta-aminopropiononitrile. 3-Aminopropiononitrile + L-Glutamate <=> gamma-Glutamyl-beta-aminopropiononitrile + H2O (R03971, EC 2.3.2.2). Catalysed by gamma-glutamyltranspeptidase / glutathione hydrolase: KBP30_08655, ggt.
- Dhurrin => (S)-4-Hydroxymandelonitrile. Dhurrin + H2O <=> (S)-4-Hydroxymandelonitrile + beta-D-Glucose (R10035, EC 3.2.1.21). Catalysed by beta-glucosidase: KBP30_08110.
- Prunasin => Mandelonitrile. Prunasin + H2O <=> Mandelonitrile + D-Glucose (R02558, EC 3.2.1.21). Catalysed by beta-glucosidase: KBP30_08110.
- Amygdalin => Prunasin. Prunasin + D-Glucose <=> Amygdalin + H2O (R02985, EC 3.2.1.21). Catalysed by beta-glucosidase: KBP30_08110.
- Lotaustralin => (2R)-2-Hydroxy-2-methylbutanenitrile. Lotaustralin + H2O <=> (2R)-2-Hydroxy-2-methylbutanenitrile + beta-D-Glucose (R10039, EC 3.2.1.21). Catalysed by beta-glucosidase: KBP30_08110.
- Linamarin => Acetone cyanohydrin. Linamarin + H2O <=> Acetone cyanohydrin + beta-D-Glucose (R10040, EC 3.2.1.21). Catalysed by beta-glucosidase: KBP30_08110.
